Starch and sucrose metabolism in Francisella philomiragia subsp. philomiragia (strain ATCC 25017)
Subsystem of Path2Models BMID000000140959, a genome-scale metabolic model of Francisella philomiragia subsp. philomiragia (strain ATCC 25017). It holds 15 reactions and 15 genes.
The model assigns no subsystems; reactions are grouped by the KEGG pathway of their KEGG reaction, so a group may be only a fragment of its pathway. Arrows are two-way because the pipeline did not curate directions.

- beta-D-fructofuranose 6-phosphate(2-) <-> alpha-D-glucose 6-phosphate(2-) in the intracellular. alpha-D-Glucose 6-phosphate ketol-isomerase (EC 5.3.1.9), encoded by Fphi_0158.
- alpha-D-glucose 6-phosphate(2-) <-> alpha-D-glucose 1-phosphate(2-) in the intracellular. alpha-D-Glucose 1-phosphate 1,6-phosphomutase (EC 5.4.2.10, 5.4.2.2, 5.4.2.5, 5.4.2.6, 5.4.2.8), encoded by Fphi_0327.
- H(+) + diphosphate(3-) + UDP-D-glucose(2-) <-> H(+) + UTP (3-) + alpha-D-glucose 1-phosphate(2-) in the intracellular. UTP:alpha-D-glucose-1-phosphate uridylyltransferase (EC 2.7.7.9), encoded by Fphi_1879.
- H(+) + ATP + alpha-D-glucose 1-phosphate(2-) <-> diphosphate(3-) + ADP-D-glucose in the intracellular. ATP:alpha-D-glucose-1-phosphate adenylyltransferase (EC 2.7.7.27), encoded by Fphi_0326.
- linear maltodextrin + ADP <-> ADP-D-glucose + linear maltodextrin in the intracellular. ADP-glucose:1,4-alpha-D-glucan 4-alpha-D-glucosyltransferase (EC 2.4.1.21), encoded by Fphi_0325.
- linear maltodextrin <-> starch in the intracellular. 1,4-alpha-D-Glucan:1,4-alpha-D-glucan 6-alpha-D-(1,4-alpha-D-glucano)-transferase (EC 2.4.1.18), encoded by Fphi_0328.
- linear maltodextrin + alpha-D-glucose 1-phosphate(2-) <-> starch + phosphate in the intracellular. 1,4-alpha-D-Glucan:orthophosphate alpha-D-glucosyltransferase (EC 2.4.1.1), encoded by Fphi_0323.
- maltose <-> D-glucopyranose + linear maltodextrin in the intracellular. 1,4-alpha-D-Glucan:1,4-alpha-D-glucan 4-alpha-D-glycosyltransferase (EC 2.4.1.25), encoded by Fphi_0322.
- alpha,alpha-trehalose + H2O <-> 2 D-glucopyranose in the intracellular. alpha,alpha-trehalose glucohydrolase (EC 3.2.1.28), encoded by Fphi_1360.
- H(+) + alpha-D-glucose 6-phosphate(2-) + ADP <-> ATP + alpha-D-glucose in the intracellular. ATP:alpha-D-glucose 6-phosphotransferase (EC 2.7.1.1, 2.7.1.2), encoded by Fphi_0224 or Fphi_0225 or Fphi_0381 or Fphi_1804.
- sucrose + H2O <-> beta-D-fructofuranose + alpha-D-glucose in the intracellular. sucrose alpha-glucohydrolase (EC 3.2.1.20, 3.2.1.21, 3.2.1.22, 3.2.1.26, 3.2.1.48), encoded by Fphi_0774.
- maltose + H2O <-> 2 alpha-D-glucose in the intracellular. maltose glucohydrolase (EC 3.2.1.20), encoded by Fphi_0322.
- H2O + alpha-D-glucose 6-phosphate(2-) <-> phosphate + alpha-D-glucose in the intracellular. alpha-D-Glucose 6-phosphate phosphohydrolase (EC 3.1.3.9), encoded by Fphi_0224 or Fphi_0225 or Fphi_0381 or Fphi_1804.
- H(+) + ADP + beta-D-fructofuranose 6-phosphate(2-) <-> beta-D-fructofuranose + ATP in the intracellular. ATP:D-fructose 6-phosphotransferase (EC 2.7.1.1, 2.7.1.4), encoded by Fphi_0174.
- H2O + Sucrose 6-phosphate <-> beta-D-fructofuranose + alpha-D-glucose 6-phosphate(2-) in the intracellular. Sucrose 6-phosphate fructohydrolase (EC 3.2.1.26, 3.2.1.-), encoded by Fphi_0774.

Genes: Fphi_0158, Fphi_0327, Fphi_0224, Fphi_0225, Fphi_0381, Fphi_1804, Fphi_1879, Fphi_0174, Fphi_0774, Fphi_0326, Fphi_0328, Fphi_1360, Fphi_0323, Fphi_0322, Fphi_0325